380_genome (pavan-kumar-s/community_modelling): putrescine biosynthesis II
Organism: an organism or community that the file does not name
3 reactions and 3 genes.

1. L-arginine carboxy-lyase (agmatine-forming) (rxn00405_c0), EC 4.1.1.19
   H+ + L-Arginine => CO2 + Agmatine  (cytosol)
   Genes: NODE_13_15993_17426
   KEGG R00566; MetaNetX MNXR95940

2. Agmatine iminohydrolase (rxn01029_c0), EC 3.5.3.12
   H2O + Agmatine => NH3 + N-Carbamoylputrescine  (cytosol)
   Genes: NODE_13_20914_21993
   KEGG R01416; MetaNetX MNXR95529

3. N-Carbamoylputrescine amidohydrolase (rxn00853_c0), EC 3.5.1.53
   H2O + 2 H+ + N-Carbamoylputrescine => CO2 + NH3 + Putrescine  (cytosol)
   Genes: NODE_13_22007_22864
   KEGG R01152; MetaNetX MNXR96800

Genes: NODE_13_15993_17426, NODE_13_22007_22864, NODE_13_20914_21993